One subsystem of GintestinalisAssemblageBGS_B (maureencarey/paradigm), a genome-scale metabolic model of an organism or community that the file does not name: 5 reactions and 6 genes.
The model file names no subsystems; reactions are grouped by the subsystem or pathway that their identifiers have in BiGG, VMH, KEGG or MetaCyc, so a group may be only a fragment of its pathway.

reaction | equation | compartment | EC | gene rule | PMID
D-serine dehydrogenase | NADP+ + D-Serine => 2-Aminomalonate semialdehyde + H+ + NADPH | cytosol | - | GSB_152941-t26_1-p1 | -
L-serine deaminase | L-Serine => Ammonium + Pyruvate | cytosol | 4.3.1.17, 4.3.1.19, 4.3.1.15 | (GSB_15090-t26_1-p1 and GSB_15090-t26_1-p1) or GSB_12108-t26_1-p1 or GSB_15090-t26_1-p1 or GSB_24662-t26_1-p1 | -
Sarcosine oxidase | H2O + O2 + Sarcosine => Formaldehyde + Glycine + Hydrogen peroxide | cytosol | 1.5.3.1 | GSB_16125-t26_1-p1 | -
Glycine C-acetyltransferase | Acetyl-CoA + Glycine => L-2-Amino-3-oxobutanoate + CoA | cytosol | 2.3.1.37, 2.3.1.29 | GSB_14374-t26_1-p1 | -
L-serine dehydrogenase | NADP+ + L-Serine => 2-Aminomalonate semialdehyde + H+ + NADPH | cytosol | 1.1.1.276 | GSB_152941-t26_1-p1 | -

Genes: GSB_152941-t26_1-p1, GSB_15090-t26_1-p1, GSB_12108-t26_1-p1, GSB_24662-t26_1-p1, GSB_14374-t26_1-p1, GSB_16125-t26_1-p1

Subsystem: Glycine and Serine Metabolism